One subsystem of filtered-Reactions.tbl (DriesClose/Validation-PaRMMoSaHN), a genome-scale metabolic model of an organism or community that the file does not name: 15 reactions and 1 gene.

reaction | equation | compartment | EC | gene rule | PMID
cellobiose glucohydrolase | H2O + CELB → 2 beta-D-Glucose | cytosol | 3.2.1.21 | KMAKEL_02920 | -
cellobiose glucohydrolase | H2O + CELB → 2 D-Glucose | cytosol | 3.2.1.21 | KMAKEL_02920 | -
beta-glucosidase (methyl-alpha-D-glucoside) | H2O + alpha-Methyl-D-glucoside ⇌ D-Glucose + Methanol | cytosol | 3.2.1.21 | KMAKEL_02920 | -
beta-glucosidase | H2O + beta-Methylglucoside ⇌ D-Glucose + Methanol | cytosol | 3.2.1.21 | KMAKEL_02920 | -
beta-D-Glucosyl-2-coumarinate glucohydrolase | H2O + beta-D-Glucosyl-2-coumarinate → D-Glucose + 2-Coumarinate | cytosol | 3.2.1.21 | KMAKEL_02920 | -
D-Glucoside glucohydrolase | H2O + D-Glucoside → D-Glucose + ROH | cytosol | 3.2.1.21 | KMAKEL_02920 | -
Cyanoglycoside glucohydrolase | H2O + Cyanoglycoside → D-Glucose + Cyanohydrin | cytosol | 3.2.1.21 | KMAKEL_02920 | -
cellobiose glucohydrolase | H2O + beta-Cellobiose → 2 beta-D-Glucose | cytosol | 3.2.1.21 | KMAKEL_02920 | -
cellobiose glucohydrolase | H2O + alpha-Cellobiose → 2 ALPHA-D-GLUCOSE | cytosol | 3.2.1.21 | KMAKEL_02920 | -
Cyanoglycoside glucohydrolase | H2O + Cyanoglycoside → beta-D-Glucose + Cyanohydrin | cytosol | 3.2.1.21 | KMAKEL_02920 | -
Cyanoglycoside glucohydrolase | H2O + Cyanoglycoside → Cyanohydrin + ALPHA-D-GLUCOSE | cytosol | 3.2.1.21 | KMAKEL_02920 | -
beta-D-Glucosyl-2-coumarinate glucohydrolase | H2O + beta-D-Glucosyl-2-coumarinate → beta-D-Glucose + 2-Coumarinate | cytosol | 3.2.1.21 | KMAKEL_02920 | -
beta-D-Glucosyl-2-coumarinate glucohydrolase | H2O + beta-D-Glucosyl-2-coumarinate → 2-Coumarinate + ALPHA-D-GLUCOSE | cytosol | 3.2.1.21 | KMAKEL_02920 | -
1,4-beta-D-Glucan glucohydrolase | H2O + Cellulose → beta-D-Glucose | cytosol | 3.2.1.21 | KMAKEL_02920 | -
Extracellular cellulose degradation | 499 H2O + Cellulose-e0 → 500 D-Glucose | extracellular space | 3.2.1.21 | KMAKEL_02920 | -

Subsystem: lotaustralin degradation